Gut microbiome atlas model msp_0964, a genome-scale metabolic model of [Clostridium] sp. CAG:571 (metagenomic species pangenome msp_0964): subsystems with one or two reactions
The model file names no subsystems; reactions are grouped by the subsystem or pathway that their identifiers have in BiGG, VMH, KEGG or MetaCyc, so a group may be only a fragment of its pathway.

(aminomethyl)phosphonate degradation
1. Pyrophosphate phosphohydrolase (rxn00001), EC 3.6.1.1
   H2O + PPi → 2 Phosphate + 2 H+  (cytosol)

Vitamin B6 metabolism
1. ATP:pyridoxal 5'-phosphotransferase (rxn00124), EC 2.7.1.35
   ATP + Pyridoxal → ADP + Pyridoxal phosphate  (cytosol)

superoxide radicals degradation
1. Superoxide:superoxide oxidoreductase (rxn00206), EC 1.15.1.1
   2 O2- → O2 + H2O2  (cytosol)

Pentose and glucuronate interconversions
1. UDPglucose:NAD+ oxidoreductase (rxn00211), EC 1.1.1.22
   H2O + 2 NAD + UDP-glucose → 2 NADH + 3 H+ + UDPglucuronate  (cytosol)
2. ATP:D-xylulose 5-phosphotransferase (rxn01199), EC 2.7.1.17
   ATP + D-Lyxulose → ADP + D-Xylulose5-phosphate  (cytosol)

Citrate cycle (TCA cycle)
1. Pyruvate:carbon-dioxide ligase (ADP-forming) (rxn00250), EC 6.4.1.1
   ATP + Pyruvate + H2CO3 ⇌ ADP + Phosphate + Oxaloacetate + H+  (cytosol)
2. Succinate:ubiquinone oxidoreductase (rxn06109), EC 1.3.5.1
   Succinate + Q ⇌ Fumarate + QH2  (cytosol)

D-Alanine metabolism
1. L-Alanine racemase (rxn00283), EC 5.1.1.1
   L-Alanine ⇌ D-Alanine  (cytosol)
2. D-AlanineD-Alanine ligase (ADP-forming) (rxn00851), EC 6.3.2.4
   ATP + 2 D-Alanine → ADP + Phosphate + H+ + Ala-Ala  (cytosol)

Synthesis and degradation of ketone bodies
1. (S)-3-Hydroxy-3-methylglutaryl-CoA acetoacetate-lyase (rxn00991), EC 4.1.3.4
   HMG-CoA ⇌ Acetyl-CoA + Acetoacetate  (cytosol)
2. Succinyl-CoA:3-oxo-acid CoA-transferase (rxn00290), EC 2.8.3.5
   Succinyl-CoA + Acetoacetate ⇌ Succinate + Acetoacetyl-CoA  (cytosol)

guaiacol biosynthesis
1. S-Adenosyl-L-methionine:catechol O-methyltransferase (rxn00596), EC 2.1.1.6
   S-Adenosyl-L-methionine + Catechol → S-Adenosyl-homocysteine + H+ + Guaiacol  (cytosol)

beta-alanine biosynthesis II
1. Propanoate:CoA ligase (AMP-forming) (rxn00674), EC 6.2.1.17, 6.2.1.1
   ATP + CoA + H+ + Propionate → PPi + AMP + Propionyl-CoA  (cytosol)

Carbon fixation in photosynthetic organisms
1. D-Fructose 6-phosphate:D-glyceraldehyde-3-phosphate glycolaldehyde (rxn00785), EC 2.2.1.1
   D-fructose-6-phosphate + Glyceraldehyde3-phosphate ⇌ D-Xylulose5-phosphate + D-Erythrose4-phosphate  (cytosol)
2. Sedoheptulose 1,7-bisphosphate D-glyceraldehyde-3-phosphate-lyase (rxn01334), EC 4.1.2.13
   Sedoheptulose 1,7-bisphosphate ⇌ Glycerone-phosphate + D-Erythrose4-phosphate  (cytosol)

Biotin metabolism
1. Biotin:CoA ligase (AMP-forming) (rxn00792), EC 6.2.1.11, 6.3.4.9, 6.3.4.10, 6.3.4.11, 6.3.4.15
   PPi + Biotinyl-5-AMP → ATP + H+ + BIOT  (cytosol)
2. Biotinyl-5'-AMP:apo-[carboxylase] ligase (AMP-forming) (rxn06864), EC 6.3.4.9, 6.3.4.10, 6.3.4.11, 6.3.4.15
   Biotinyl-5-AMP + Apo-[carboxylase] → AMP + Holo-[carboxylase]  (cytosol)

Inositol phosphate metabolism
1. myo-Inositol 1-phosphate phosphahydrolase (rxn00881), EC 3.1.3.25
   H2O + Inositol 1-phosphate → Phosphate + H+ + L-Inositol  (cytosol)
2. myo-Inositol 4-phosphate phosphahydrolase (rxn00882), EC 3.1.3.25
   H2O + Inositol 4-phosphate → Phosphate + H+ + L-Inositol  (cytosol)

Valine, leucine and isoleucine biosynthesis
1. L-Valine:pyruvate aminotransferase (rxn00904), EC 2.6.1.66
   Pyruvate + L-Valine ⇌ L-Alanine + 3-Methyl-2-oxobutanoate  (cytosol)

Toluene degradation
1. 4-hydroxybenzaldehyde:NAD+ oxidoreductase (rxn00957), EC 1.2.1.28, 1.2.1.64, 1.2.1.67
   H2O + NAD + p-Hydroxybenzaldehyde → NADH + 2 H+ + 4-Hydroxybenzoate  (cytosol)

succinoglycan biosynthesis
1. UDP galactose:undecaprenyl-phosphate galactose phosphotransferase (rxn01119), EC 2.7.8.6
   UDP-galactose + Undecaprenylphosphate ⇌ UMP + alpha-D-Galactosyl-diphosphoundecaprenol  (cytosol)

L-idonate degradation
1. D-Gluconate:NAD+ 5-oxidoreductase (rxn01276), EC 1.1.1.69
   NADH + H+ + 5-Dehydrogluconate → NAD + GLCN  (cytosol)
2. D-Gluconate:NADP+ 5-oxidoreductase (rxn01278), EC 1.1.1.69
   NADPH + H+ + 5-Dehydrogluconate → NADP + GLCN  (cytosol)

sedoheptulose bisphosphate bypass
1. ATP:Sedoheptulose 7-phosphate 1-phosphotransferase (rxn01343), EC 2.7.1.11
   ATP + Sedoheptulose7-phosphate → ADP + Sedoheptulose 1,7-bisphosphate  (cytosol)

L-lysine biosynthesis I
1. L-Aspartate-4-semialdehyde hydro-lyase (adding pyruvate and (rxn01644), EC 4.2.1.52
   Pyruvate + L-Aspartate4-semialdehyde → 2 H2O + H+ + Dihydrodipicolinate  (cytosol)

Cyanoamino acid metabolism
1. amygdalin beta-glucosidase (rxn02139), EC 3.2.1.117
   H2O + (R)-Amygdalin → D-Glucose + (R)-Prunasin  (cytosol)
2. (R)-Prunasin beta-D-glucohydrolase (rxn01860), EC 3.2.1.118
   H2O + (R)-Prunasin → D-Glucose + Mandelonitrile  (cytosol)

Phosphonate and phosphinate metabolism
1. CTP:choline-phosphate cytidylyltransferase (rxn01885), EC 2.7.7.15
   CTP + H+ + 2-Trimethylaminoethylphosphonate ⇌ PPi + CMP-2-trimethylaminoethylphosphonate  (cytosol)
2. (2-Aminoethyl)phosphonate:pyruvate aminotransferase (rxn02900), EC 2.6.1.37
   Pyruvate + Ciliatine ⇌ L-Alanine + Phosphonoacetaldehyde  (cytosol)

Polyketide sugar unit biosynthesis
1. dTDP-4-amino-4,6-dideoxy-D-glucose:2-oxoglutarate aminotransferase (rxn01999), EC 2.6.1.33
   2-Oxoglutarate + dTDP-4-amino-4,6-dideoxy-D-glucose → L-Glutamate + dTDP-4-oxo-6-deoxy-D-glucose  (cytosol)

Histidine metabolism
1. L-Histidinol-phosphate phosphohydrolase (rxn02160), EC 3.1.3.15
   H2O + L-histidinol-phosphate → Phosphate + H+ + L-Histidinol  (cytosol)

methylglyoxal degradation VI
1. (R)-Propane-1,2-diol:NAD+ oxidoreductase (rxn02209), EC 1.1.1.77
   NADH + H+ + D-Lactaldehyde → NAD + (R)-1,2-Propanediol  (cytosol)

D-Arginine and D-ornithine metabolism
1. D-threo-2,4-diaminopentanoate:NADP+ oxidoreductase(phosphorylating) (rxn02931), EC 1.2.1.12, 1.4.1.12
   H2O + NADP + 2,4-Diaminopentanoate ⇌ NADPH + NH3 + H+ + 2-Amino-4-oxopentanoate  (cytosol)

enterobacterial common antigen biosynthesis
1. dTDP-4-amino-4,6-dideoxy-D-galactose:2-oxoglutarate aminotransferase (rxn03066), EC 2.6.1.59, 2.6.1.33
   2-Oxoglutarate + dTDP-4-amino-4,6-dideoxy-D-galactose → L-Glutamate + dTDP-4-oxo-6-deoxy-D-glucose  (cytosol)
2. UDP-N-acetylglucosamine:undecaprenylphosphate N-acetylglucosamine -1-phosphate transferase (rxn08040), EC 2.7.8.33
   UDP-N-acetylglucosamine + Undecaprenylphosphate ⇌ UMP + Undecaprenyl diphospho N-acetyl-glucosamine  (cytosol)

Phenylpropanoid biosynthesis
1. beta-D-Glucosyl-2-coumarinate glucohydrolase (rxn03402), EC 3.2.1.21
   H2O + beta-D-Glucosyl-2-coumarinate → D-Glucose + 2-Coumarinate  (cytosol)
2. S-adenosyl-L-methionine:caffeoyl-CoA 3-O-methyltransferase (rxn04432), EC 2.1.1.104
   S-Adenosyl-L-methionine + 5-Hydroxyferuloyl-CoA ⇌ S-Adenosyl-homocysteine + H+ + Sinapoyl-CoA  (cytosol)

Chlorocyclohexane and chlorobenzene degradation
1. Chloroacetic acid halidohydrolase (rxn03599), EC 3.8.1.2, 3.8.1.3
   H2O + Chloroacetic acid ⇌ H+ + Cl- + Glycolate  (cytosol)

poly(ribitol phosphate) wall teichoic acid biosynthesis I (B. subtilis)
1. UDP-N-acetyl-D-mannosamine:N-acetyl-beta-D- (rxn03852), EC 2.4.1.187
   UDP-N-acetyl-D-mannosamine + Undecaprenyl diphospho N-acetyl-glucosamine ⇌ UDP + N-Acetyl-beta-D-mannosaminyl-1,4-N-acetyl-D- glucosaminyldiphosphoundecaprenol  (cytosol)

Butirosin and neomycin biosynthesis
1. FMNH2:NADP+ oxidoreductase (rxn03975), EC 1.5.1.29
   NADPH + FMN + H+ → NADP + FMNH2  (cytosol)

Biosynthesis of ansamycins
1. sedoheptulose-7-phosphate:D-glyceraldehyde-3-phosphate (rxn04443), EC 2.2.1.1
   ribose-5-phosphate + Aminofructose 6-phosphate → Sedoheptulose7-phosphate + Iminoerythrose 4-phosphate  (cytosol)

Naphthalene degradation
1. alcohol:NAD+ oxidoreductase (rxn04726), EC 1.1.1.1
   NADH + H+ + 1-Naphthaldehyde → NAD + 1-Naphthalenemethanol  (cytosol)
2. alcohol:NAD+ oxidoreductase (rxn04736), EC 1.1.1.1
   NADH + H+ + 2-Naphthaldehyde → NAD + (2-Naphthyl)methanol  (cytosol)

long-chain fatty acid activation
1. fatty-acid--CoA ligase (tetradecanoate) (rxn05736), EC 6.2.1.3
   ATP + CoA + H+ + Myristic acid → PPi + AMP + Myristoyl-CoA  (cytosol)

N-Glycan biosynthesis
1. GDPmannose:dolichyl-phosphate O-beta-D-mannosyltransferase (rxn05918), EC 2.4.1.83
   GDP-mannose + Dolichyl phosphate ⇌ GDP + Dolichyl phosphate D-mannose  (cytosol)

Lipopolysaccharide biosynthesis
1. UDP-3-O-(3-hydroxymyristoyl)glucosamine acyltransferase (rxn06723), EC 2.3.1.-
   UDP-3-O-(beta-hydroxymyristoyl)-D-glucosamine + HMA → H+ + UDP-2,3-bis(3-hydroxytetradecanoyl)glucosamine + ACP  (cytosol)

Penicillin and cephalosporin biosynthesis
1. Penicillin hydrolase (rxn07099), EC 3.5.2.6
   H2O + Penam → H+ + Penicilloic acid  (cytosol)

UREA CYCLE
1. rxn07456, EC 6.3.5.5
   2 ATP + NH3 + H2CO3 → 2 ADP + Phosphate + H+ + Carbamoylphosphate  (cytosol)

vancomycin resistance I
1. D-Ala-D-Ala dipeptidase (rxn07466), EC 3.4.13.22, 3.4.17.14
   H2O + Ala-Ala ⇌ 2 D-Alanine  (cytosol)

Ascorbate and aldarate metabolism
1. rxn07489, EC 3.1.3.-
   H2O + L-Galactose 1-phosphate → Phosphate + H+ + L-Galactose  (cytosol)
2. L-ascorbate 6-phosphate lactonase (rxn07492), EC 3.1.1.-
   H2O + L-Ascorbate 6-phosphate → 3-keto-L-gulonate-6-phosphate  (cytosol)

Biosynthesis of unsaturated fatty acids
1. rxn07573, EC 1.1.1.-
   NADPH + H+ + 3-Oxostearoyl-CoA → NADP + 3-Hydroxystearoyl-CoA  (cytosol)

superpathway of fatty acid biosynthesis II (plant)
1. enoyl-[acyl-carrier-protein] reductase (NADH) (n-C16:0) (rxn08392), EC 1.3.1.9
   NADH + H+ + (2E)-Hexadecenoyl-[acp] → NAD + Palmitoyl-ACP  (cytosol)

palmitate biosynthesis I (animals and fungi)
1. enoyl-[acyl-carrier-protein] reductase (NADPH) (n-C16:0) (rxn08393), EC 1.3.1.10
   NADPH + H+ + (2E)-Hexadecenoyl-[acp] → NADP + Palmitoyl-ACP  (cytosol)

superpathway of phospholipid biosynthesis I (bacteria)
1. stearoyl-glycerol-3-phosphate O-acyltransferase (rxn10204), EC 2.3.1.15
   Glycerol-3-phosphate + strcoa → CoA + 1-octadecanoyl-sn-glycerol 3-phosphate  (cytosol)

Retinol metabolism
1. retinol: NADP+ oxidoreductase (rxn11890), EC 1.1.1.-, 1.1.1.300
   NADPH + H+ + Retinal → NADP + Retinol  (cytosol)

sulfide oxidation III (persulfide dioxygenase)
1. S-sulfanylglutathione:oxygen oxidoreductase (rxn14050), EC 1.13.11.18
   H2O + O2 + S-Sulfanylglutathione → GSH + Sulfite  (cytosol)

Chloroalkane and chloroalkene degradation
1. trans-3-Chloro-2-propene-1-ol:NAD+ oxidoreductase (rxn14054), EC 1.1.1.1
   NAD + trans-3-Chloro-2-propene-1-ol ⇌ NADH + H+ + 3-Chloroallyl aldehyde  (cytosol)
2. cis-3-Chloro-2-propene-1-ol:NAD+ oxidoreductase (rxn14089), EC 1.1.1.1
   NAD + cis-3-Chloro-2-propene-1-ol ⇌ NADH + H+ + cis-3-Chloroallyl aldehyde  (cytosol)

ketogluconate metabolism
1. 2-dehydro-L-idonate:NADP+ 5-oxidoreductase (rxn14063), EC 1.1.1.274
   NADP + L-Sorbosonate ⇌ NADPH + H+ + 2,5-diketo-D-gluconate  (cytosol)

ATP biosynthesis
1. ATP synthase (four protons for one ATP) (periplasm) (rxn08173), EC 3.6.3.14, 7.1.2.2
   ADP [cytosol] + Phosphate [cytosol] + 4 H+ [extracellularC] → H2O [cytosol] + ATP [cytosol] + 3 H+ [cytosol]

L-leucine degradation I
1. 4-Methyl-2-oxopentanoate:NAD+ oxidoreductase (rxn01207_1), EC 1.2.1.25
   ADP + Phosphate + Isovaleryl-CoA → ATP + CoA + Isovaleric acid  (cytosol)